MegaModel for ASV00903 from 7 GCFs (ModelSEED/ProjectNotebooks): Glycine, serine, alanine, and threonine metabolism
Organism: an organism or community that the file does not name
3 reactions and 5 genes.
The model file names no subsystems; reactions are grouped by the subsystem or pathway that their identifiers have in BiGG, VMH, KEGG or MetaCyc, so a group may be only a fragment of its pathway.

- L-aspartate + ATP → 4-Phospho-L-aspartate + ADP in the cytosol. aspartate kinase, irreversible, encoded by LCK_RS03725.
- L-homoserine + NAD+ ⇌ L-Aspartate 4-semialdehyde + H+ + NADH in the cytosol. homoserine dehydrogenase (NADH) (EC 1.1.1.3), encoded by LCK_RS03735.
- 3-Phospho-D-glycerate + NAD+ ⇌ 3-phosphonatooxypyruvate(3-) + H+ + NADH in the cytosol. 3-Phospho-D-glycerateNAD+ 2-oxidoreductase (EC 1.1.1.95), encoded by LCK_RS07835 or LCK_RS02920 or LCK_RS01850.